L_lactis_3A (DriesClose/Validation-PaRMMoSaHN): palmitate biosynthesis II (type II fatty acid synthase)
Organism: an organism or community that the file does not name
84 reactions and 9 genes.

1. Butanoate:CoA ligase (AMP-forming) (rxn00873_c0), EC 6.2.1.2, 6.2.1.3
   ATP + CoA + Butyrate → PPi + H+ + AMP + Butyryl-CoA  (cytosol)
   Genes: EABAIN_03965

2. Palmitate:CoA ligase (AMP-forming) (rxn00947_c0), EC 6.2.1.2, 6.2.1.3
   ATP + CoA + Palmitate → PPi + H+ + AMP + Palmitoyl-CoA  (cytosol)
   Genes: EABAIN_03965

3. FACOAL140(ISO) (rxn05247_c0), EC 6.2.1.2, 6.2.1.3
   ATP + CoA + fa1 → PPi + AMP + fa1coa  (cytosol)
   Genes: EABAIN_03965

4. FACOAL150(anteiso) (rxn05248_c0), EC 6.2.1.2, 6.2.1.3
   ATP + CoA + fa4 → PPi + AMP + fa4coa  (cytosol)
   Genes: EABAIN_03965

5. FACOAL150(ISO) (rxn05249_c0), EC 6.2.1.2, 6.2.1.3
   ATP + CoA + fa3 → PPi + AMP + fa3coa  (cytosol)
   Genes: EABAIN_03965

6. FACOAL160(ISO) (rxn05250_c0), EC 6.2.1.2, 6.2.1.3
   ATP + CoA + fa6 → PPi + AMP + fa6coa  (cytosol)
   Genes: EABAIN_03965

7. FACOAL170(anteiso) (rxn05251_c0), EC 6.2.1.2, 6.2.1.3
   ATP + CoA + fa12 → PPi + AMP + fa12coa  (cytosol)
   Genes: EABAIN_03965

8. FACOAL170(ISO) (rxn05252_c0), EC 6.2.1.2, 6.2.1.3
   ATP + CoA + fa11 → PPi + AMP + fa11coa  (cytosol)
   Genes: EABAIN_03965

9. Dodecanoyl-[acyl-carrier protein]:malonyl-CoA C-acyltransferase(decarboxylating, oxoacyl- and enoyl-reducing) (rxn05324_c0), EC 1.3.1.9
   H+ + NADH + (2E)-Dodecenoyl-[acp] → NAD + Dodecanoyl-ACP  (cytosol)
   Genes: EABAIN_02770 or EABAIN_03965

10. dodecanoyl-[acyl-carrier-protein]:malonyl-[acyl-carrier-protein] C-acyltransferase (decarboxylating) (rxn05345_c0), EC 2.3.1.180
   H+ + Dodecanoyl-ACP + Malonyl-acyl-carrierprotein- → CO2 + 3-oxotetradecanoyl-acp + ACP  (cytosol)
   Genes: EABAIN_03965 or EABAIN_04180 or EABAIN_04200

11. Dodecanoyl-[acyl-carrier-protein] hydrolase (rxn06556_c0), EC 3.1.2.21
   H2O + Dodecanoyl-ACP → H+ + ACP + ddca  (cytosol)
   Genes: EABAIN_04460 or EABAIN_04575 or EABAIN_13095

12. acyl-coenzyme A ligase (rxn09452_c0), EC 6.2.1.2, 6.2.1.3
   ATP + CoA + ddca → PPi + H+ + AMP + Lauroyl-CoA  (cytosol)
   Genes: EABAIN_03965

13. (3R)-3-Hydroxybutanoyl-[acyl-carrier-protein] hydro-lyase (rxn05329_c0), EC 4.2.1.59, 4.2.1.58, 4.2.1.60, 4.2.1.61
   (R)-3-Hydroxybutanoyl-[acyl-carrier protein] → H2O + But-2-enoyl-[acyl-carrier protein]  (cytosol)
   Genes: EABAIN_02765 or EABAIN_04210

14. Butyryl-[acyl-carrier protein]:malonyl-CoA C-acyltransferase(decarboxylating, oxoacyl- and enoyl-reducing) (rxn05322_c0), EC 1.3.1.9
   H+ + NADH + But-2-enoyl-[acyl-carrier protein] → NAD + Butyryl-ACP  (cytosol)
   Genes: EABAIN_02770 or EABAIN_03965

15. butyryl-[acyl-carrier protein]:malonyl-[acyl-carrier-protein] C-acyltransferase (decarboxylating) (rxn05346_c0), EC 2.3.1.180
   H+ + Butyryl-ACP + Malonyl-acyl-carrierprotein- → CO2 + 3-Oxohexanoyl-[acp] + ACP  (cytosol)
   Genes: EABAIN_03965 or EABAIN_04180 or EABAIN_04200

16. 3-hydroxyacyl-[acyl-carrier-protein] dehydratase (n-C4:0) (rxn07981_c0), EC 4.2.1.59, 4.2.1.58, 4.2.1.60, 4.2.1.61
   (R)-3-Hydroxyacyl-[acyl-carrier protein] ⇌ H2O + But-2-enoyl-[acyl-carrier protein]  (cytosol)
   Genes: EABAIN_02765 or EABAIN_04210

17. (3R)-3-Hydroxybutanoyl-[acyl-carrier-protein] hydro-lyase (rxn05330_c0), EC 4.2.1.59, 4.2.1.58, 4.2.1.60, 4.2.1.61
   D-3-Hydroxyhexanoyl-[acp] ⇌ H2O + (2E)-Hexenoyl-[acp]  (cytosol)
   Genes: EABAIN_02765 or EABAIN_03965 or EABAIN_04210

18. Hexanoyl-[acyl-carrier protein]:malonyl-CoA C-acyltransferase(decarboxylating, oxoacyl- and enoyl-reducing) (rxn05326_c0), EC 1.3.1.9
   H+ + NADH + (2E)-Hexenoyl-[acp] → NAD + Hexanoyl-ACP  (cytosol)
   Genes: EABAIN_02770 or EABAIN_03965

19. hexanoyl-[acyl-carrier protein]:malonyl-[acyl-carrier-protein] C-acyltransferase (decarboxylating) (rxn05350_c0), EC 2.3.1.180
   H+ + Hexanoyl-ACP + Malonyl-acyl-carrierprotein- → CO2 + 3-oxooctanoyl-acp + ACP  (cytosol)
   Genes: EABAIN_03965 or EABAIN_04180 or EABAIN_04200

20. (3R)-3-Hydroxypalmitoyl-[acyl-carrier-protein] hydro-lyase (rxn05332_c0), EC 4.2.1.59, 4.2.1.58, 4.2.1.60, 4.2.1.61
   R-3-hydroxypalmitoyl-acyl-carrierprotein- ⇌ H2O + (2E)-Hexadecenoyl-[acp]  (cytosol)
   Genes: EABAIN_02765 or EABAIN_03965 or EABAIN_04210

21. Hexadecanoyl-[acyl-carrier protein]:malonyl-CoA C-acyltransferase(decarboxylating, oxoacyl- and enoyl-reducing) (rxn05328_c0), EC 1.3.1.9
   H+ + NADH + (2E)-Hexadecenoyl-[acp] → NAD + hexadecanoyl-acp  (cytosol)
   Genes: EABAIN_02770 or EABAIN_03965

22. trans hexadecenoyl-[acp] reductase (rxn08392_c0), EC 1.3.1.9
   H+ + NADH + (2E)-Hexadecenoyl-[acp] → NAD + Palmitoyl-ACP  (cytosol)
   Genes: EABAIN_02770

23. 3-oxoacyl-[acyl-carrier-protein] synthase (n-C18:0) (rxn08001_c0), EC 2.3.1.179, 2.3.1.41
   H+ + Malonyl-acyl-carrierprotein- + Palmitoyl-ACP → CO2 + ACP + 3-Oxooctadecanoyl-[acyl-carrier protein]  (cytosol)
   Genes: EABAIN_04200

24. (3R)-3-Hydroxybutanoyl-[acyl-carrier-protein] hydro-lyase (rxn05333_c0), EC 4.2.1.59, 4.2.1.58, 4.2.1.60, 4.2.1.61
   (R)-3-Hydroxydecanoyl-[acyl-carrier protein] ⇌ H2O + (2E)-Decenoyl-[acp]  (cytosol)
   Genes: EABAIN_02765 or EABAIN_03965 or EABAIN_04210

25. Decanoyl-[acyl-carrier protein]:malonyl-CoA C-acyltransferase(decarboxylating, oxoacyl- and enoyl-reducing) (rxn05327_c0), EC 1.3.1.9
   H+ + NADH + (2E)-Decenoyl-[acp] → NAD + Decanoyl-ACP  (cytosol)
   Genes: EABAIN_02770 or EABAIN_03965

26. Decanoyl-[acyl-carrier protein]:malonyl-[acyl-carrier-protein] C-acyltransferase (decarboxylating) (rxn05348_c0), EC 2.3.1.180
   H+ + Decanoyl-ACP + Malonyl-acyl-carrierprotein- → CO2 + 3-oxododecanoyl-acp + ACP  (cytosol)
   Genes: EABAIN_03965 or EABAIN_04180 or EABAIN_04200

27. fatty-acyl-ACP hydrolase (rxn08433_c0), EC 3.1.2.14
   H2O + Decanoyl-ACP → H+ + ACP + Decanoate  (cytosol)

28. fatty-acid--CoA ligase (decanoate), peroxisomal (rxn09453_c0), EC 6.2.1.2, 6.2.1.3
   ATP + CoA + Decanoate → PPi + H+ + AMP + Decanoyl-CoA  (cytosol)
   Genes: EABAIN_03965

29. (3R)-3-Hydroxybutanoyl-[acyl-carrier-protein] hydro-lyase (rxn05334_c0), EC 4.2.1.59, 4.2.1.58, 4.2.1.60, 4.2.1.61
   (R)-3-Hydroxyoctanoyl-[acyl-carrier protein] → H2O + (2E)-Octenoyl-[acp]  (cytosol)
   Genes: EABAIN_02765 or EABAIN_03965 or EABAIN_04210

30. Octanoyl-[acyl-carrier protein]:malonyl-CoA C-acyltransferase(decarboxylating, oxoacyl- and enoyl-reducing) (rxn05325_c0), EC 1.3.1.9
   H+ + NADH + (2E)-Octenoyl-[acp] → NAD + Octanoyl-ACP  (cytosol)
   Genes: EABAIN_02770 or EABAIN_03965

31. Octanoyl-[acyl-carrier protein]:malonyl-[acyl-carrier-protein] C-acyltransferase (decarboxylating) (rxn05343_c0), EC 2.3.1.180
   H+ + Octanoyl-ACP + Malonyl-acyl-carrierprotein- → CO2 + 3-oxodecanoyl-acp + ACP  (cytosol)
   Genes: EABAIN_03965 or EABAIN_04180 or EABAIN_04200

32. fatty-acyl-ACP hydrolase (rxn08438_c0), EC 3.1.2.14
   H2O + Octanoyl-ACP → H+ + ACP + octanoate  (cytosol)

33. octanoyl-CoA ligase (rxn09444_c0), EC 6.2.1.2, 6.2.1.3
   ATP + CoA + octanoate → PPi + H+ + AMP + Octanoyl-CoA  (cytosol)
   Genes: EABAIN_03965

34. (3R)-3-Hydroxypalmitoyl-[acyl-carrier-protein] hydro-lyase (rxn05335_c0), EC 4.2.1.59, 4.2.1.58, 4.2.1.60, 4.2.1.61
   HMA ⇌ H2O + (2E)-Tetradecenoyl-[acp]  (cytosol)
   Genes: EABAIN_02765 or EABAIN_03965 or EABAIN_04210

35. Tetradecanoyl-[acyl-carrier protein]:malonyl-CoA C-acyltransferase(decarboxylating, oxoacyl- and enoyl-reducing) (rxn05323_c0), EC 1.3.1.9
   H+ + NADH + (2E)-Tetradecenoyl-[acp] → NAD + Myristoyl-ACP  (cytosol)
   Genes: EABAIN_02770 or EABAIN_03965

36. Tetradecanoyl-[acyl-carrier protein]:malonyl-[acyl-carrier-protein] C-acyltransferase (decarboxylating) (rxn05344_c0), EC 2.3.1.180
   H+ + Myristoyl-ACP + Malonyl-acyl-carrierprotein- → CO2 + 3-oxohexadecanoyl-acp + ACP  (cytosol)
   Genes: EABAIN_03965 or EABAIN_04180 or EABAIN_04200

37. fatty-acyl-ACP hydrolase (rxn08434_c0), EC 3.1.2.14
   H2O + Myristoyl-ACP → H+ + ACP + Myristic acid  (cytosol)

38. acyl-coenzyme A ligase (rxn05736_c0), EC 6.2.1.2, 6.2.1.3
   ATP + CoA + Myristic acid → PPi + H+ + AMP + Myristoyl-CoA  (cytosol)
   Genes: EABAIN_03965

39. acyl-[acyl-carrier-protein]:NAD+ oxidoreductase (rxn05994_c0), EC 1.3.1.9
   H+ + NADH + trans-2,3-Dehydroacyl-[acyl-carrier protein] → NAD + Acyl-[acyl-carrier protein]  (cytosol)
   Genes: EABAIN_02770

40. (3R)-3-Hydroxypalmitoyl-[acyl-carrier protein] hydro-lyase (rxn06698_c0), EC 4.2.1.59, 4.2.1.58, 4.2.1.60, 4.2.1.61
   R-3-hydroxypalmitoyl-acyl-carrierprotein- ⇌ H2O + 2-Hexadecenoyl-[acyl-carrier protein]  (cytosol)
   Genes: EABAIN_02765 or EABAIN_04210

41. rxn07579 (rxn07579_c0), EC 1.3.1.9
   H+ + NADH + (2E)-Octadecenoyl-[acp] → NAD + Stearoyl-[acyl-carrier protein]  (cytosol)
   Genes: EABAIN_02770

42. RXN-9548 (rxn34724_c0), EC 3.1.2.14
   H2O + Stearoyl-[acyl-carrier protein] → H+ + ACP + ocdca  (cytosol)

43. acyl-coenzyme A ligase (rxn09449_c0), EC 6.2.1.2, 6.2.1.3
   ATP + CoA + ocdca → PPi + H+ + AMP + strcoa  (cytosol)
   Genes: EABAIN_03965

44. 3-hydroxyacyl-[acyl-carrier-protein] dehydratase (n-C12:1) (rxn07976_c0), EC 4.2.1.59, 4.2.1.58, 4.2.1.60, 4.2.1.61
   (R)-3-hydroxy-cis-dodec-5-enoyl-[acyl-carrier protein] → H2O + trans-3-cis-5-dodecenoyl-[acyl-carrier protein]  (cytosol)
   Genes: EABAIN_02765 or EABAIN_04210

45. enoyl-[acyl-carrier-protein] reductase (NADH) (n-C12:1) (rxn08386_c0), EC 1.3.1.9
   H+ + NADH + trans-3-cis-5-dodecenoyl-[acyl-carrier protein] ⇌ NAD + cis-dodec-5-enoyl-[acyl-carrier protein]  (cytosol)
   Genes: EABAIN_02770

46. 3-oxoacyl-[acyl-carrier-protein] synthase (n-C14:1) (rxn07998_c0), EC 2.3.1.179, 2.3.1.41
   H+ + Malonyl-acyl-carrierprotein- + cis-dodec-5-enoyl-[acyl-carrier protein] → CO2 + ACP + 3-oxo-cis-myristol-7-eoyl-[acyl-carrier protein]  (cytosol)
   Genes: EABAIN_04200

47. 3-hydroxyacyl-[acyl-carrier-protein] dehydratase (n-C14:1) (rxn07977_c0), EC 4.2.1.59, 4.2.1.58, 4.2.1.60, 4.2.1.61
   (R)-3-hydroxy-cis-myristol-7-eoyl-[acyl-carrier protein] → H2O + trans-3-cis-7-myristoleoyl-[acyl-carrier protein]  (cytosol)
   Genes: EABAIN_02765 or EABAIN_04210

48. enoyl-[acyl-carrier-protein] reductase (NADH) (n-C14:1) (rxn08390_c0), EC 1.3.1.9
   H+ + NADH + trans-3-cis-7-myristoleoyl-[acyl-carrier protein] ⇌ NAD + Tetradecenoyl-ACP  (cytosol)
   Genes: EABAIN_02770

49. 3-oxoacyl-[acyl-carrier-protein] synthase (n-C16:1) (rxn08000_c0), EC 2.3.1.179, 2.3.1.41
   H+ + Malonyl-acyl-carrierprotein- + Tetradecenoyl-ACP → CO2 + ACP + 3-oxo-cis-palm-9-eoyl-[acyl-carrier protein]  (cytosol)
   Genes: EABAIN_04200

50. 3-hydroxyacyl-[acyl-carrier-protein] dehydratase (n-C16:1) (rxn07978_c0), EC 4.2.1.59, 4.2.1.58, 4.2.1.60, 4.2.1.61
   (R)-3-hydroxy-cis-palm-9-eoyl-[acyl-carrier protein] → H2O + trans-3-cis-9-palmitoleoyl-[acyl-carrier protein]  (cytosol)
   Genes: EABAIN_02765 or EABAIN_04210

51. enoyl-[acyl-carrier-protein] reductase (NADH) (n-C16:1) (rxn08394_c0), EC 1.3.1.9
   H+ + NADH + trans-3-cis-9-palmitoleoyl-[acyl-carrier protein] ⇌ NAD + Hexadecenoyl-ACP  (cytosol)
   Genes: EABAIN_02770

52. 3-oxoacyl-[acyl-carrier-protein] synthase (n-C18:1) (rxn08002_c0), EC 2.3.1.179, 2.3.1.41
   H+ + Malonyl-acyl-carrierprotein- + Hexadecenoyl-ACP → CO2 + ACP + 3-oxo-cis-vacc-11-enoyl-[acyl-carrier protein]  (cytosol)
   Genes: EABAIN_04200

53. 3-hydroxyacyl-[acyl-carrier-protein] dehydratase (n-C18:0) (rxn07979_c0), EC 4.2.1.59, 4.2.1.58, 4.2.1.60, 4.2.1.61
   R-3-Hydroxyoctadecanoyl-acyl-carrierprotein- → H2O + trans-octadec-2-enoyl-[acyl-carrier protein]  (cytosol)
   Genes: EABAIN_02765 or EABAIN_04210

54. 3-hydroxyacyl-[acyl-carrier-protein] dehydratase (n-C18:1) (rxn07980_c0), EC 4.2.1.59, 4.2.1.58, 4.2.1.60, 4.2.1.61
   (R)-3-hydroxy-cis-vacc-11-enoyl-[acyl-carrier protein] → H2O + trans-3-cis-11-vacceoyl-[acyl-carrier protein]  (cytosol)
   Genes: EABAIN_02765 or EABAIN_04210

55. enoyl-[acyl-carrier-protein] reductase (NADH) (n-C18:1) (rxn08398_c0), EC 1.3.1.9
   H+ + NADH + trans-3-cis-11-vacceoyl-[acyl-carrier protein] ⇌ NAD + Octadecenoyl-ACP  (cytosol)
   Genes: EABAIN_02770

56. 3-oxoacyl-[acyl-carrier-protein] synthase (n-C12:1) (rxn07997_c0), EC 2.3.1.179, 2.3.1.41
   H+ + Malonyl-acyl-carrierprotein- + cis-dec-3-enoyl-[acyl-carrier protein] → CO2 + ACP + 3-oxo-cis-dodec-5-enoyl-[acyl-carrier protein]  (cytosol)
   Genes: EABAIN_04200

57. fatty-acid-CoA ligase (decanoate transport via vectoral Co-A coupling) (rxn08448_c0), EC 6.2.1.2, 6.2.1.3
   ATP [cytosol] + CoA [cytosol] + H+ [extracellular space] + Decanoate [extracellular space] → PPi [cytosol] + 2 H+ [cytosol] + AMP [cytosol] + Decanoyl-CoA [cytosol]
   Genes: EABAIN_03965

58. fatty-acid-CoA ligase (dodecanoate transport via vectoral Co-A coupling) (rxn08449_c0), EC 6.2.1.2, 6.2.1.3
   ATP [cytosol] + CoA [cytosol] + H+ [extracellular space] + ddca [extracellular space] → PPi [cytosol] + 2 H+ [cytosol] + AMP [cytosol] + Lauroyl-CoA [cytosol]
   Genes: EABAIN_03965

59. fatty-acid-CoA ligase (tetradecanoate transport via vectoral Co-A coupling) (rxn08450_c0), EC 6.2.1.2, 6.2.1.3
   ATP [cytosol] + CoA [cytosol] + H+ [extracellular space] + Myristic acid [extracellular space] → PPi [cytosol] + 2 H+ [cytosol] + AMP [cytosol] + Myristoyl-CoA [cytosol]
   Genes: EABAIN_03965

60. fatty-acid-CoA ligase (tetradecenoate transport via vectoral Co-A coupling) (rxn08451_c0), EC 6.2.1.2, 6.2.1.3
   ATP [cytosol] + CoA [cytosol] + H+ [extracellular space] + tetradecenoate [extracellular space] → PPi [cytosol] + H+ [cytosol] + AMP [cytosol] + Tetradecenoyl-CoA [cytosol]
   Genes: EABAIN_03965

61. fatty-acid-CoA ligase (hexadecanoate transport via vectoral Co-A coupling) (rxn08452_c0), EC 6.2.1.2, 6.2.1.3
   ATP [cytosol] + CoA [cytosol] + H+ [extracellular space] + Palmitate [extracellular space] → PPi [cytosol] + 2 H+ [cytosol] + AMP [cytosol] + Palmitoyl-CoA [cytosol]
   Genes: EABAIN_03965

62. fatty-acid-CoA ligase (hexadecenoate transport via vectoral Co-A coupling) (rxn08453_c0), EC 6.2.1.2, 6.2.1.3
   ATP [cytosol] + CoA [cytosol] + H+ [extracellular space] + hexadecenoate [extracellular space] → PPi [cytosol] + H+ [cytosol] + AMP [cytosol] + Hexadecenoyl-CoA [cytosol]
   Genes: EABAIN_03965

63. fatty-acid-CoA ligase (octadecanoate transport via vectoral Co-A coupling) (rxn08454_c0), EC 6.2.1.2, 6.2.1.3
   ATP [cytosol] + CoA [cytosol] + H+ [extracellular space] + ocdca [extracellular space] → PPi [cytosol] + 2 H+ [cytosol] + AMP [cytosol] + strcoa [cytosol]
   Genes: EABAIN_03965

64. fatty-acid-CoA ligase (octadecenoate transport via vectoral Co-A coupling) (rxn08455_c0), EC 6.2.1.2, 6.2.1.3
   ATP [cytosol] + CoA [cytosol] + H+ [extracellular space] + octadecenoate [extracellular space] → PPi [cytosol] + H+ [cytosol] + AMP [cytosol] + Octadecenoyl-CoA [cytosol]
   Genes: EABAIN_03965

65. fatty-acid-CoA ligase (hexanoate transport via vectoral Co-A coupling) (rxn08456_c0), EC 6.2.1.2, 6.2.1.3
   ATP [cytosol] + CoA [cytosol] + H+ [extracellular space] + Hexanoate [extracellular space] → PPi [cytosol] + 2 H+ [cytosol] + AMP [cytosol] + Hexanoyl-CoA [cytosol]
   Genes: EABAIN_03965

66. fatty-acid-CoA ligase (octanoate transport via vectoral Co-A coupling) (rxn08457_c0), EC 6.2.1.2, 6.2.1.3
   ATP [cytosol] + CoA [cytosol] + H+ [extracellular space] + octanoate [extracellular space] → PPi [cytosol] + 2 H+ [cytosol] + AMP [cytosol] + Octanoyl-CoA [cytosol]
   Genes: EABAIN_03965

67. fatty-acid--CoA ligase (octadecynoate) (rxn09447_c0), EC 6.2.1.2, 6.2.1.3
   ATP + CoA + octadecynoate → PPi + AMP + Octadecynoyl-CoA  (cytosol)
   Genes: EABAIN_03965

68. fatty-acyl-ACP hydrolase (rxn09456_c0), EC 3.1.2.14
   H2O + Octadecanoyl-ACP → H+ + ACP + ocdca  (cytosol)

69. fatty-acid--CoA ligase (Iso-C16:1) (rxn10019_c0), EC 6.2.1.2, 6.2.1.3
   ATP + CoA + Fatty acid (Iso-C16:1) ⇌ PPi + H+ + AMP + Iso-C16:1 CoA  (cytosol)
   Genes: EABAIN_03965

70. fatty-acid--CoA ligase (anteiso-C17:1) (rxn10020_c0), EC 6.2.1.2, 6.2.1.3
   ATP + CoA + Fatty acid (Anteiso-C17:1) ⇌ PPi + H+ + AMP + Anteiso-C17:1 CoA  (cytosol)
   Genes: EABAIN_03965

71. fatty-acid--CoA ligase (Iso-C17:1) (rxn10021_c0), EC 6.2.1.2, 6.2.1.3
   ATP + CoA + Fatty acid (Iso-C17:1) ⇌ PPi + H+ + AMP + Iso-C17:1 CoA  (cytosol)
   Genes: EABAIN_03965

72. fatty-acid--CoA ligase (Iso-C14:0) (rxn10404_c0), EC 6.2.1.2, 6.2.1.3
   ATP + CoA + fa1 → PPi + AMP + Iso-C14:0 CoA  (cytosol)
   Genes: EABAIN_03965

73. fatty-acid--CoA ligase (anteiso-C15:0) (rxn10405_c0), EC 6.2.1.2, 6.2.1.3
   ATP + CoA + fa4 → PPi + AMP + Anteiso-C15:0 CoA  (cytosol)
   Genes: EABAIN_03965

74. fatty-acid--CoA ligase (Iso-C15:0) (rxn10406_c0), EC 6.2.1.2, 6.2.1.3
   ATP + CoA + fa3 → PPi + AMP + Iso-C15:0 CoA  (cytosol)
   Genes: EABAIN_03965

75. fatty-acid--CoA ligase (Iso-C16:0) (rxn10407_c0), EC 6.2.1.2, 6.2.1.3
   ATP + CoA + fa6 → PPi + AMP + Iso-C16:0 CoA  (cytosol)
   Genes: EABAIN_03965

76. fatty-acid--CoA ligase (Iso-C17:0) (rxn10409_c0), EC 6.2.1.2, 6.2.1.3
   ATP + CoA + fa11 → PPi + AMP + Iso-C17:0 CoA  (cytosol)
   Genes: EABAIN_03965

77. acyl coa transferase (c18:1(c9)) (rxn12282_c0), EC 6.2.1.2, 6.2.1.3
   ATP + CoA + Oleate → PPi + H+ + AMP + cis-octadec-9-enoyl-coa  (cytosol)
   Genes: EABAIN_03965

78. b-ketoacyl synthetase (Iso-C14:0) (rxn13667_c0), EC 2.3.1.179, 2.3.1.41
   12 H+ + 8 NADPH + 4 Malonyl-acyl-carrierprotein- + Iso-C6:0 ACP → 4 H2O + 4 CO2 + 8 NADP + 4 ACP + Iso-C14:0 ACP  (cytosol)
   Genes: EABAIN_04200

79. b-ketoacyl synthetase (Iso-C15:0) (rxn13668_c0), EC 2.3.1.179, 2.3.1.41
   12 H+ + 8 NADPH + 4 Malonyl-acyl-carrierprotein- + Iso-C7:0 ACP → 4 H2O + 4 CO2 + 8 NADP + 4 ACP + iso-C15:0 ACP  (cytosol)
   Genes: EABAIN_04200

80. b-ketoacyl synthetase (C15:0) (rxn13669_c0), EC 2.3.1.179, 2.3.1.41
   15 H+ + 10 NADPH + 5 Malonyl-acyl-carrierprotein- + Fatty Acid (n-C5:0 ACP) → 5 H2O + 5 CO2 + 10 NADP + 5 ACP + pentadecanoyl-ACP (n-C15:0ACP)  (cytosol)
   Genes: EABAIN_04200

81. b-ketoacyl synthetase (Iso-C16:0) (rxn13671_c0), EC 2.3.1.179, 2.3.1.41
   15 H+ + 10 NADPH + 5 Malonyl-acyl-carrierprotein- + Iso-C6:0 ACP → 5 H2O + 5 CO2 + 10 NADP + 5 ACP + Iso-C16:0 ACP  (cytosol)
   Genes: EABAIN_04200

82. b-ketoacyl synthetase (C17:0) (rxn13673_c0), EC 2.3.1.179, 2.3.1.41
   18 H+ + 12 NADPH + 6 Malonyl-acyl-carrierprotein- + Fatty Acid (n-C5:0 ACP) → 6 H2O + 6 CO2 + 12 NADP + 6 ACP + heptadecanoyl-ACP (n-C17:0ACP)  (cytosol)
   Genes: EABAIN_04200

83. MALONYL-ACPDECARBOX-RXN (rxn27984_c0), EC 2.3.1.179, 2.3.1.41
   H+ + Malonyl-acyl-carrierprotein- → CO2 + Acetyl-ACP  (cytosol)
   Genes: EABAIN_04200

84. Acyl-[acyl-carrier-protein]:malonyl-[acyl-carrier-protein] C-acyltransferase (decarboxylating) (rxn05347_c0), EC 2.3.1.180
   H+ + Malonyl-acyl-carrierprotein- + Acetyl-ACP → CO2 + Acetoacetyl-ACP + ACP  (cytosol)
   Genes: EABAIN_03965 or EABAIN_04180 or EABAIN_04200

Genes: EABAIN_03965, EABAIN_02770, EABAIN_02765, EABAIN_04210, EABAIN_04180, EABAIN_04200, EABAIN_04460, EABAIN_04575, EABAIN_13095